# De Novo Triacylglycerol Biosynthesis TG(22:0/20:0/22:1(13Z)) (PW154814)

Organism: Bos taurus
Category: Metabolic
Propagated by homology from PW020449

## Description
A triglyceride (TG, triacylglycerol, TAG, or triacylglyceride) is an ester derived from glycerol and three fatty acids. Triglycerides are the main constituents of body fat in humans and other animals, as well as vegetable fat. They are also present in the blood to enable the bidirectional transference of adipose fat and blood glucose from the liver, and are a major component of human skin oils. (Wikipedia) De novo biosynthesis of triglycerides is also known as the phosphatidic acid pathway, and it is mainly associated with the liver and adipose tissue. All membrane-localized enzymes are coloured dark green in the image. First, dihydroxyacetone phosphate (or glycerone phosphate) from glycolysis is used by the cytosolic enzyme glycerol-3-phosphate dehydrogenase [NAD(+)] to synthesize sn-glycerol 3-phosphate. Second, the mitochondrial outer membrane enzyme glycerol-3-phosphate acyltransferase esterifies an acyl-group to the sn-1 position of sn-glycerol 3-phosphate to form 1-acyl-sn-glycerol 3-phosphate (lysophosphatidic acid or LPA). The next three steps are localized to the endoplasmic reticulum membrane. The enzyme 1-acyl-sn-glycerol-3-phosphate acyltransferase converts LPA into phosphatidic acid (1,2-diacyl-sn-glycerol 3-phosphate) by esterifying an acyl-group to the sn-2 position of the glycerol backbone. Next, magnesium-dependent phosphatidate phosphatase catalyzes the conversion of phosphatidic acid into diacylglycerol. Last, the enzyme diacylglycerol O-acyltransferase synthesizes triacylglycerol from diacylglycerol and a fatty acyl-CoA.

## Reactions among these elements
1. Dihydroxyacetone phosphate + NADH => Glycerol 3-phosphate + NAD; catalyst: Glycerol-3-phosphate dehydrogenase [NAD(+)], cytoplasmic (GPD1)
2. Docosanoyl-CoA + Glycerol 3-phosphate => Coenzyme A + LysoPA(22:0/0:0); catalyst: Glycerol-3-phosphate acyltransferase (GNPAT)
3. LysoPA(22:0/0:0) + Eicosanoyl-CoA => Coenzyme A + PA(22:0/20:0); catalyst: 1-Acyl-sn-glycerol-3-phosphate acyltransferase
4. PA(22:0/20:0) + Water => DG(22:0/20:0/0:0) + Phosphate; catalyst: Phosphatidate phosphatase
5. DG(22:0/20:0/0:0) + Erucoyl-CoA => TG(22:0/20:0/22:1(13Z)) + Coenzyme A; catalyst: Diacylglycerol O-acyltransferase

## Proteins
Glycerol-3-phosphate dehydrogenase [NAD(+)], cytoplasmic (GPD1, Q5EA88)

## Metabolites
Coenzyme A; DG(22:0/20:0/0:0); Dihydroxyacetone phosphate; Docosanoyl-CoA; Eicosanoyl-CoA; Erucoyl-CoA; Glycerol 3-phosphate; Hydrogen Ion; LysoPA(22:0/0:0); NAD; NADH; PA(22:0/20:0); Phosphate; TG(22:0/20:0/22:1(13Z)); Water